One subsystem of Results_151006_Anaerobic_0.25_iMM904_NADcorrected_1127_FTHFLm_Rintala_Anaerobic_g_m_n_c (tlawrence3/Tasmanian-Devil), a genome-scale metabolic model of Saccharomyces cerevisiae S288C: 3 reactions and 2 genes.
The model file names no subsystems; reactions are grouped by the subsystem or pathway that their identifiers have in BiGG, VMH, KEGG or MetaCyc, so a group may be only a fragment of its pathway.

1. N acetyl g glutamyl phosphate reductase  irreversible  mitochondrial, EC 1.2.1.38
   N Acetyl L glutamyl 5 phosphate -> N Acetyl L glutamate 5 semialdehyde  (mitochondrion)
   Genes: ARG56 [YER069W]

2. Arginase, EC 3.5.3.1
   L_Arginine -> Ornithine + Urea  (cytosol)
   Genes: CAR1 [YPL111W]

3. HCO3 equilibration reaction, EC 4.2.1.1
   CO2 <-> Bicarbonate  (mitochondrion)

Genes: ARG56, CAR1

Subsystem: Urea cycle/amino group metabolism